Fatty acid metabolism - Planococcus shenhongbingii
KEGG pathway pshe01212
Organism: Planococcus shenhongbingii (Prokaryotes > Bacteria > Bacilli > Planococcus)
Genes are placed on KEGG's reference pathway by orthology. The organism may not use every step.
Only part of this genome's gene assignments is listed here.
Class: Pathway map

[Fatty acid biosynthesis, elongation (module M00083, complete in this genome)]
(1) Acetyl-[acyl-carrier protein] + Malonyl-[acyl-carrier protein] => Acetoacetyl-[acp]. Acetyl-[acyl-carrier protein] + Malonyl-[acyl-carrier protein] <=> Acetoacetyl-[acp] + CO2 + Acyl-carrier protein (R04355, EC 2.3.1.179). Catalysed by 3-oxoacyl-[acyl-carrier-protein] synthase II: fabF (QWY16_13850).
(2) Acetoacetyl-[acp] => (3R)-3-Hydroxybutanoyl-[acyl-carrier protein]. (3R)-3-Hydroxybutanoyl-[acyl-carrier protein] + NADP+ <=> Acetoacetyl-[acp] + NADPH + H+ (R04533, EC 1.1.1.100). Catalysed by 3-oxoacyl-[acyl-carrier protein] reductase: QWY16_01960, QWY16_03200, QWY16_04610, QWY16_12595, fabG (QWY16_12875).
(3) (3R)-3-Hydroxybutanoyl-[acyl-carrier protein] => But-2-enoyl-[acyl-carrier protein]. (3R)-3-Hydroxybutanoyl-[acyl-carrier protein] <=> But-2-enoyl-[acyl-carrier protein] + H2O (R04428, EC 4.2.1.59). Catalysed by 3-hydroxyacyl-[acyl-carrier-protein] dehydratase: fabZ (QWY16_15370).
(4) But-2-enoyl-[acyl-carrier protein] => Butyryl-[acp]. Butyryl-[acp] + NAD+ <=> But-2-enoyl-[acyl-carrier protein] + NADH + H+ (R04429, EC 1.3.1.9). Catalysed by enoyl-[acyl-carrier protein] reductase I: fabI (QWY16_13710). Alternatively: Butyryl-[acp] + NADP+ <=> But-2-enoyl-[acyl-carrier protein] + NADPH + H+ (R04430, EC 1.3.1.10, 1.3.1.104). Catalysed by enoyl-[acyl-carrier protein] reductase I: fabI; enoyl-[acyl-carrier protein] reductase III: fabL (QWY16_05380).
(5) Butyryl-[acp] + Malonyl-[acyl-carrier protein] => 3-Oxohexanoyl-[acp]. Butyryl-[acp] + Malonyl-[acyl-carrier protein] <=> 3-Oxohexanoyl-[acp] + CO2 + Acyl-carrier protein (R04952, EC 2.3.1.179). Catalysed by 3-oxoacyl-[acyl-carrier-protein] synthase II: fabF.
(6) 3-Oxohexanoyl-[acp] => (3R)-3-Hydroxyhexanoyl-[acyl-carrier protein]. (3R)-3-Hydroxyhexanoyl-[acyl-carrier protein] + NADP+ <=> 3-Oxohexanoyl-[acp] + NADPH + H+ (R04953, EC 1.1.1.100). Catalysed by 3-oxoacyl-[acyl-carrier protein] reductase: QWY16_01960, QWY16_03200, QWY16_04610, QWY16_12595, fabG.
(7) (3R)-3-Hydroxyhexanoyl-[acyl-carrier protein] => trans-Hex-2-enoyl-[acp]. (3R)-3-Hydroxyhexanoyl-[acyl-carrier protein] <=> trans-Hex-2-enoyl-[acp] + H2O (R04954, EC 4.2.1.59). Catalysed by 3-hydroxyacyl-[acyl-carrier-protein] dehydratase: fabZ.
(8) trans-Hex-2-enoyl-[acp] => Hexanoyl-[acp]. Hexanoyl-[acp] + NAD+ <=> trans-Hex-2-enoyl-[acp] + NADH + H+ (R04955, EC 1.3.1.9). Catalysed by enoyl-[acyl-carrier protein] reductase I: fabI. Alternatively: Hexanoyl-[acp] + NADP+ <=> trans-Hex-2-enoyl-[acp] + NADPH + H+ (R04956, EC 1.3.1.10, 1.3.1.104). Catalysed by enoyl-[acyl-carrier protein] reductase I: fabI; enoyl-[acyl-carrier protein] reductase III: fabL.
(9) Hexanoyl-[acp] + Malonyl-[acyl-carrier protein] => 3-Oxooctanoyl-[acp]. Hexanoyl-[acp] + Malonyl-[acyl-carrier protein] <=> 3-Oxooctanoyl-[acp] + CO2 + Acyl-carrier protein (R04957, EC 2.3.1.179). Catalysed by 3-oxoacyl-[acyl-carrier-protein] synthase II: fabF.
(10) 3-Oxooctanoyl-[acp] => (3R)-3-Hydroxyoctanoyl-[acyl-carrier protein]. (3R)-3-Hydroxyoctanoyl-[acyl-carrier protein] + NADP+ <=> 3-Oxooctanoyl-[acp] + NADPH + H+ (R04536, EC 1.1.1.100). Catalysed by 3-oxoacyl-[acyl-carrier protein] reductase: QWY16_01960, QWY16_03200, QWY16_04610, QWY16_12595, fabG.
(11) (3R)-3-Hydroxyoctanoyl-[acyl-carrier protein] => trans-Oct-2-enoyl-[acp]. (3R)-3-Hydroxyoctanoyl-[acyl-carrier protein] <=> trans-Oct-2-enoyl-[acp] + H2O (R04537, EC 4.2.1.59). Catalysed by 3-hydroxyacyl-[acyl-carrier-protein] dehydratase: fabZ.
(12) trans-Oct-2-enoyl-[acp] => Octanoyl-[acp]. Octanoyl-[acp] + NAD+ <=> trans-Oct-2-enoyl-[acp] + NADH + H+ (R04958, EC 1.3.1.9). Catalysed by enoyl-[acyl-carrier protein] reductase I: fabI. Alternatively: Octanoyl-[acp] + NADP+ <=> trans-Oct-2-enoyl-[acp] + NADPH + H+ (R04959, EC 1.3.1.10, 1.3.1.104). Catalysed by enoyl-[acyl-carrier protein] reductase I: fabI; enoyl-[acyl-carrier protein] reductase III: fabL.
(13) Octanoyl-[acp] + Malonyl-[acyl-carrier protein] => 3-Oxodecanoyl-[acp]. Octanoyl-[acp] + Malonyl-[acyl-carrier protein] <=> 3-Oxodecanoyl-[acp] + CO2 + Acyl-carrier protein (R04960, EC 2.3.1.179). Catalysed by 3-oxoacyl-[acyl-carrier-protein] synthase II: fabF.
(14) 3-Oxodecanoyl-[acp] => (3R)-3-Hydroxydecanoyl-[acyl-carrier protein]. (3R)-3-Hydroxydecanoyl-[acyl-carrier protein] + NADP+ <=> 3-Oxodecanoyl-[acp] + NADPH (R04534, EC 1.1.1.100). Catalysed by 3-oxoacyl-[acyl-carrier protein] reductase: QWY16_01960, QWY16_03200, QWY16_04610, QWY16_12595, fabG.
(15) (3R)-3-Hydroxydecanoyl-[acyl-carrier protein] => trans-Dec-2-enoyl-[acp]. (3R)-3-Hydroxydecanoyl-[acyl-carrier protein] <=> trans-Dec-2-enoyl-[acp] + H2O (R04535, EC 4.2.1.59). Catalysed by 3-hydroxyacyl-[acyl-carrier-protein] dehydratase: fabZ.
(16) trans-Dec-2-enoyl-[acp] => Decanoyl-[acp]. Decanoyl-[acp] + NAD+ <=> trans-Dec-2-enoyl-[acp] + NADH + H+ (R04961, EC 1.3.1.9). Catalysed by enoyl-[acyl-carrier protein] reductase I: fabI. Alternatively: Decanoyl-[acp] + NADP+ <=> trans-Dec-2-enoyl-[acp] + NADPH + H+ (R04962, EC 1.3.1.10, 1.3.1.104). Catalysed by enoyl-[acyl-carrier protein] reductase I: fabI; enoyl-[acyl-carrier protein] reductase III: fabL.
(17) Decanoyl-[acp] + Malonyl-[acyl-carrier protein] => 3-Oxododecanoyl-[acp]. Decanoyl-[acp] + Malonyl-[acyl-carrier protein] <=> 3-Oxododecanoyl-[acp] + CO2 + Acyl-carrier protein (R04963, EC 2.3.1.179). Catalysed by 3-oxoacyl-[acyl-carrier-protein] synthase II: fabF.
(18) 3-Oxododecanoyl-[acp] => (3R)-3-Hydroxydodecanoyl-[acyl-carrier protein]. (3R)-3-Hydroxydodecanoyl-[acyl-carrier protein] + NADP+ <=> 3-Oxododecanoyl-[acp] + NADPH + H+ (R04964, EC 1.1.1.100). Catalysed by 3-oxoacyl-[acyl-carrier protein] reductase: QWY16_01960, QWY16_03200, QWY16_04610, QWY16_12595, fabG.
(19) (3R)-3-Hydroxydodecanoyl-[acyl-carrier protein] => trans-Dodec-2-enoyl-[acp]. (3R)-3-Hydroxydodecanoyl-[acyl-carrier protein] <=> trans-Dodec-2-enoyl-[acp] + H2O (R04965, EC 4.2.1.59). Catalysed by 3-hydroxyacyl-[acyl-carrier-protein] dehydratase: fabZ.
(20) trans-Dodec-2-enoyl-[acp] => Dodecanoyl-[acyl-carrier protein]. Dodecanoyl-[acyl-carrier protein] + NAD+ <=> trans-Dodec-2-enoyl-[acp] + NADH + H+ (R04724, EC 1.3.1.9). Catalysed by enoyl-[acyl-carrier protein] reductase I: fabI. Alternatively: Dodecanoyl-[acyl-carrier protein] + NADP+ <=> trans-Dodec-2-enoyl-[acp] + NADPH + H+ (R04725, EC 1.3.1.10, 1.3.1.104). Catalysed by enoyl-[acyl-carrier protein] reductase I: fabI; enoyl-[acyl-carrier protein] reductase III: fabL.
(21) Dodecanoyl-[acyl-carrier protein] + Malonyl-[acyl-carrier protein] => 3-Oxotetradecanoyl-[acp]. Dodecanoyl-[acyl-carrier protein] + Malonyl-[acyl-carrier protein] <=> 3-Oxotetradecanoyl-[acp] + CO2 + Acyl-carrier protein (R04726, EC 2.3.1.179). Catalysed by 3-oxoacyl-[acyl-carrier-protein] synthase II: fabF.
(22) 3-Oxotetradecanoyl-[acp] => (3R)-3-Hydroxytetradecanoyl-[acyl-carrier protein]. (3R)-3-Hydroxytetradecanoyl-[acyl-carrier protein] + NADP+ <=> 3-Oxotetradecanoyl-[acp] + NADPH + H+ (R04566, EC 1.1.1.100). Catalysed by 3-oxoacyl-[acyl-carrier protein] reductase: QWY16_01960, QWY16_03200, QWY16_04610, QWY16_12595, fabG.
(23) (3R)-3-Hydroxytetradecanoyl-[acyl-carrier protein] => trans-Tetradec-2-enoyl-[acp]. (3R)-3-Hydroxytetradecanoyl-[acyl-carrier protein] <=> trans-Tetradec-2-enoyl-[acp] + H2O (R04568, EC 4.2.1.59). Catalysed by 3-hydroxyacyl-[acyl-carrier-protein] dehydratase: fabZ.
(24) trans-Tetradec-2-enoyl-[acp] => Tetradecanoyl-[acp]. Tetradecanoyl-[acp] + NAD+ <=> trans-Tetradec-2-enoyl-[acp] + NADH + H+ (R04966, EC 1.3.1.9). Catalysed by enoyl-[acyl-carrier protein] reductase I: fabI. Alternatively: Tetradecanoyl-[acp] + NADP+ <=> trans-Tetradec-2-enoyl-[acp] + NADPH + H+ (R04967, EC 1.3.1.10, 1.3.1.104). Catalysed by enoyl-[acyl-carrier protein] reductase I: fabI; enoyl-[acyl-carrier protein] reductase III: fabL.
(25) Tetradecanoyl-[acp] + Malonyl-[acyl-carrier protein] => 3-Oxohexadecanoyl-[acp]. Tetradecanoyl-[acp] + Malonyl-[acyl-carrier protein] <=> 3-Oxohexadecanoyl-[acp] + CO2 + Acyl-carrier protein (R04968, EC 2.3.1.179). Catalysed by 3-oxoacyl-[acyl-carrier-protein] synthase II: fabF.
(26) 3-Oxohexadecanoyl-[acp] => (3R)-3-Hydroxypalmitoyl-[acyl-carrier protein]. (3R)-3-Hydroxypalmitoyl-[acyl-carrier protein] + NADP+ <=> 3-Oxohexadecanoyl-[acp] + NADPH + H+ (R04543, EC 1.1.1.100). Catalysed by 3-oxoacyl-[acyl-carrier protein] reductase: QWY16_01960, QWY16_03200, QWY16_04610, QWY16_12595, fabG.
(27) (3R)-3-Hydroxypalmitoyl-[acyl-carrier protein] => trans-Hexadec-2-enoyl-[acp]. (3R)-3-Hydroxypalmitoyl-[acyl-carrier protein] <=> trans-Hexadec-2-enoyl-[acp] + H2O (R04544, EC 4.2.1.59). Catalysed by 3-hydroxyacyl-[acyl-carrier-protein] dehydratase: fabZ.
(28) trans-Hexadec-2-enoyl-[acp] => Hexadecanoyl-[acp]. Hexadecanoyl-[acp] + NAD+ <=> trans-Hexadec-2-enoyl-[acp] + NADH + H+ (R04969, EC 1.3.1.9). Catalysed by enoyl-[acyl-carrier protein] reductase I: fabI. Alternatively: Hexadecanoyl-[acp] + NADP+ <=> trans-Hexadec-2-enoyl-[acp] + NADPH + H+ (R04970, EC 1.3.1.10, 1.3.1.104). Catalysed by enoyl-[acyl-carrier protein] reductase I: fabI; enoyl-[acyl-carrier protein] reductase III: fabL.

[beta-Oxidation (module M00087, complete in this genome)]
(1) Palmitoyl-CoA => trans-Hexadec-2-enoyl-CoA. Palmitoyl-CoA + FAD <=> trans-Hexadec-2-enoyl-CoA + FADH2 (R01279, EC 1.3.8.7). Catalysed by acyl-CoA dehydrogenase: QWY16_02375, QWY16_05700, QWY16_16455.
(2) trans-Hexadec-2-enoyl-CoA <=> (S)-3-Hydroxyhexadecanoyl-CoA. (S)-3-Hydroxyhexadecanoyl-CoA <=> trans-Hexadec-2-enoyl-CoA + H2O (R04738, EC 4.2.1.17). Catalysed by enoyl-CoA hydratase: QWY16_07460.
(3) (S)-3-Hydroxyhexadecanoyl-CoA <=> 3-Oxopalmitoyl-CoA. (S)-3-Hydroxyhexadecanoyl-CoA + NAD+ <=> 3-Oxopalmitoyl-CoA + NADH + H+ (R04737, EC 1.1.1.35). Catalysed by 3-hydroxyacyl-CoA dehydrogenase: QWY16_06230.
(4) 3-Oxopalmitoyl-CoA <=> Tetradecanoyl-CoA + Acetyl-CoA. Tetradecanoyl-CoA + Acetyl-CoA <=> CoA + 3-Oxopalmitoyl-CoA (R03991, EC 2.3.1.16). Catalysed by acetyl-CoA acyltransferase: QWY16_02365, QWY16_06235.
(5) Tetradecanoyl-CoA => trans-Tetradec-2-enoyl-CoA. Tetradecanoyl-CoA + FAD <=> trans-Tetradec-2-enoyl-CoA + FADH2 (R03990, EC 1.3.8.7). Catalysed by acyl-CoA dehydrogenase: QWY16_02375, QWY16_05700, QWY16_16455.
(6) trans-Tetradec-2-enoyl-CoA <=> (S)-3-Hydroxytetradecanoyl-CoA. (S)-3-Hydroxytetradecanoyl-CoA <=> trans-Tetradec-2-enoyl-CoA + H2O (R04740, EC 4.2.1.17). Catalysed by enoyl-CoA hydratase: QWY16_07460.
(7) (S)-3-Hydroxytetradecanoyl-CoA <=> 3-Oxotetradecanoyl-CoA. (S)-3-Hydroxytetradecanoyl-CoA + NAD+ <=> 3-Oxotetradecanoyl-CoA + NADH (R04739, EC 1.1.1.35). Catalysed by 3-hydroxyacyl-CoA dehydrogenase: QWY16_06230.
(8) 3-Oxotetradecanoyl-CoA <=> Lauroyl-CoA + Acetyl-CoA. Lauroyl-CoA + Acetyl-CoA <=> CoA + 3-Oxotetradecanoyl-CoA (R03858, EC 2.3.1.16). Catalysed by acetyl-CoA acyltransferase: QWY16_02365, QWY16_06235.
(9) Lauroyl-CoA => 2-trans-Dodecenoyl-CoA. Lauroyl-CoA + FAD <=> 2-trans-Dodecenoyl-CoA + FADH2 (R03857, EC 1.3.8.7). Catalysed by acyl-CoA dehydrogenase: QWY16_02375, QWY16_05700, QWY16_16455.
(10) 2-trans-Dodecenoyl-CoA <=> (S)-3-Hydroxydodecanoyl-CoA. (S)-3-Hydroxydodecanoyl-CoA <=> 2-trans-Dodecenoyl-CoA + H2O (R04170, EC 4.2.1.17). Catalysed by enoyl-CoA hydratase: QWY16_07460.
(11) (S)-3-Hydroxydodecanoyl-CoA <=> 3-Oxododecanoyl-CoA. (S)-3-Hydroxydodecanoyl-CoA + NAD+ <=> 3-Oxododecanoyl-CoA + NADH + H+ (R04741, EC 1.1.1.35). Catalysed by 3-hydroxyacyl-CoA dehydrogenase: QWY16_06230.
(12) 3-Oxododecanoyl-CoA <=> Decanoyl-CoA + Acetyl-CoA. Decanoyl-CoA + Acetyl-CoA <=> CoA + 3-Oxododecanoyl-CoA (R04742, EC 2.3.1.16). Catalysed by acetyl-CoA acyltransferase: QWY16_02365, QWY16_06235.
(13) Decanoyl-CoA => trans-Dec-2-enoyl-CoA. Decanoyl-CoA + FAD <=> trans-Dec-2-enoyl-CoA + FADH2 (R04754, EC 1.3.8.7). Catalysed by acyl-CoA dehydrogenase: QWY16_02375, QWY16_05700, QWY16_16455.
(14) trans-Dec-2-enoyl-CoA <=> (S)-Hydroxydecanoyl-CoA. (S)-Hydroxydecanoyl-CoA <=> trans-Dec-2-enoyl-CoA + H2O (R04744, EC 4.2.1.17). Catalysed by enoyl-CoA hydratase: QWY16_07460.
(15) (S)-Hydroxydecanoyl-CoA <=> 3-Oxodecanoyl-CoA. (S)-Hydroxydecanoyl-CoA + NAD+ <=> 3-Oxodecanoyl-CoA + NADH + H+ (R04743, EC 1.1.1.35). Catalysed by 3-hydroxyacyl-CoA dehydrogenase: QWY16_06230.
(16) 3-Oxodecanoyl-CoA <=> Octanoyl-CoA + Acetyl-CoA. Octanoyl-CoA + Acetyl-CoA <=> CoA + 3-Oxodecanoyl-CoA (R03778, EC 2.3.1.16). Catalysed by acetyl-CoA acyltransferase: QWY16_02365, QWY16_06235.
(17) Octanoyl-CoA => trans-Oct-2-enoyl-CoA. Octanoyl-CoA + FAD <=> trans-Oct-2-enoyl-CoA + FADH2 (R03777, EC 1.3.8.7). Catalysed by acyl-CoA dehydrogenase: QWY16_02375, QWY16_05700, QWY16_16455.
(18) trans-Oct-2-enoyl-CoA <=> (S)-3-Hydroxyoctanoyl-CoA. (S)-3-Hydroxyoctanoyl-CoA <=> trans-Oct-2-enoyl-CoA + H2O (R04746, EC 4.2.1.17). Catalysed by enoyl-CoA hydratase: QWY16_07460.
(19) (S)-3-Hydroxyoctanoyl-CoA <=> 3-Oxooctanoyl-CoA. (S)-3-Hydroxyoctanoyl-CoA + NAD+ <=> 3-Oxooctanoyl-CoA + NADH + H+ (R04745, EC 1.1.1.35). Catalysed by 3-hydroxyacyl-CoA dehydrogenase: QWY16_06230.
(20) 3-Oxooctanoyl-CoA <=> Hexanoyl-CoA + Acetyl-CoA. Hexanoyl-CoA + Acetyl-CoA <=> CoA + 3-Oxooctanoyl-CoA (R04747, EC 2.3.1.16). Catalysed by acetyl-CoA acyltransferase: QWY16_02365, QWY16_06235.
(21) Hexanoyl-CoA => trans-Hex-2-enoyl-CoA. Hexanoyl-CoA + FAD <=> trans-Hex-2-enoyl-CoA + FADH2 (R04751, EC 1.3.8.1, 1.3.8.7). Catalysed by butyryl-CoA dehydrogenase: QWY16_15560; acyl-CoA dehydrogenase: QWY16_02375, QWY16_05700, QWY16_16455.
(22) trans-Hex-2-enoyl-CoA <=> (S)-Hydroxyhexanoyl-CoA. Reaction R04749.
(23) (S)-Hydroxyhexanoyl-CoA <=> 3-Oxohexanoyl-CoA. (S)-Hydroxyhexanoyl-CoA + NAD+ <=> 3-Oxohexanoyl-CoA + NADH + H+ (R04748, EC 1.1.1.35). Catalysed by 3-hydroxyacyl-CoA dehydrogenase: QWY16_06230.
(24) 3-Oxohexanoyl-CoA <=> Butanoyl-CoA + Acetyl-CoA. Acetyl-CoA + Butanoyl-CoA <=> CoA + 3-Oxohexanoyl-CoA (R01177, EC 2.3.1.16, 2.3.1.9). Catalysed by acetyl-CoA C-acetyltransferase: QWY16_12400, QWY16_15575, QWY16_18360; acetyl-CoA acyltransferase: QWY16_02365, QWY16_06235.
(25) Butanoyl-CoA <=> Crotonoyl-CoA. Butanoyl-CoA + FAD <=> FADH2 + Crotonoyl-CoA (R01175, EC 1.3.8.1, 1.3.8.7). Catalysed by butyryl-CoA dehydrogenase: QWY16_15560; acyl-CoA dehydrogenase: QWY16_02375, QWY16_05700, QWY16_16455.
(26) Crotonoyl-CoA <=> (S)-3-Hydroxybutanoyl-CoA. (S)-3-Hydroxybutanoyl-CoA <=> Crotonoyl-CoA + H2O (R03026, EC 4.2.1.17). Catalysed by enoyl-CoA hydratase: QWY16_07460.
(27) (S)-3-Hydroxybutanoyl-CoA <=> Acetoacetyl-CoA. (S)-3-Hydroxybutanoyl-CoA + NAD+ <=> Acetoacetyl-CoA + NADH + H+ (R01975, EC 1.1.1.35). Catalysed by 3-hydroxyacyl-CoA dehydrogenase: QWY16_06230.
(28) Acetoacetyl-CoA <=> Acetyl-CoA. 2 Acetyl-CoA <=> CoA + Acetoacetyl-CoA (R00238, EC 2.3.1.16, 2.3.1.9). Catalysed by acetyl-CoA C-acetyltransferase: QWY16_12400, QWY16_15575, QWY16_18360; acetyl-CoA acyltransferase: QWY16_02365, QWY16_06235.

[Fatty acid biosynthesis, initiation (module M00082, complete in this genome)]
(1) Acetyl-CoA => Malonyl-CoA. ATP + Acetyl-CoA + HCO3- <=> ADP + Orthophosphate + Malonyl-CoA (R00742, EC 6.4.1.2). Catalysed by acetyl-CoA carboxylase, biotin carboxylase subunit: accC (QWY16_08575), QWY16_13200; acetyl-CoA carboxylase carboxyl transferase subunit alpha: accA (QWY16_07240); acetyl-CoA carboxylase carboxyl transferase subunit beta: accD (QWY16_07235); acetyl-CoA carboxylase biotin carboxyl carrier protein: accB (QWY16_08570), QWY16_13195.
(2) Malonyl-CoA => Malonyl-[acyl-carrier protein]. Malonyl-CoA + Acyl-carrier protein <=> CoA + Malonyl-[acyl-carrier protein] (R01626, EC 2.3.1.39). Catalysed by [acyl-carrier-protein] S-malonyltransferase: fabD (QWY16_12880).
(3) From the substrate of step 1: Acetyl-CoA => Acetyl-[acyl-carrier protein]. Reaction R01624.
(4) Acetyl-[acyl-carrier protein] + Malonyl-[acyl-carrier protein] => Acetoacetyl-[acp]. Reaction R04355 (fabF), as in step 1 of module M00083.
Alternative to steps 3-4: Acetyl-CoA + Malonyl-[acyl-carrier protein] => Acetoacetyl-[acp]. Acetyl-CoA + Malonyl-[acyl-carrier protein] <=> Acetoacetyl-[acp] + CoA + CO2 (R10707, EC 2.3.1.180). Catalysed by 3-oxoacyl-[acyl-carrier-protein] synthase III: QWY16_10430, QWY16_13855.

[Further reactions]
Hexadecanoic acid => Palmitoyl-CoA. ATP + Hexadecanoic acid + CoA <=> AMP + Palmitoyl-CoA + Diphosphate (R01280, EC 6.2.1.3). Catalysed by long-chain-fatty-acid---CoA ligase: QWY16_03085, QWY16_05925, QWY16_07450.
Hexadecanoyl-[acp] => 3-Oxostearoyl-[acp]. Hexadecanoyl-[acp] + Malonyl-[acyl-carrier protein] <=> 3-Oxostearoyl-[acp] + Acyl-carrier protein + CO2 (R07762, EC 2.3.1.179). Catalysed by 3-oxoacyl-[acyl-carrier-protein] synthase II: fabF.
3-Oxostearoyl-[acp] => (3R)-3-Hydroxyoctadecanoyl-[acyl-carrier protein]. 3-Oxostearoyl-[acp] + NADPH + H+ <=> (3R)-3-Hydroxyoctadecanoyl-[acyl-carrier protein] + NADP+ (R07763, EC 1.1.1.100). Catalysed by 3-oxoacyl-[acyl-carrier protein] reductase: QWY16_01960, QWY16_03200, QWY16_04610, QWY16_12595, fabG.
(3R)-3-Hydroxyoctadecanoyl-[acyl-carrier protein] => (2E)-Octadecenoyl-[acp]. (3R)-3-Hydroxyoctadecanoyl-[acyl-carrier protein] <=> (2E)-Octadecenoyl-[acp] + H2O (R07764, EC 2.3.1.-, 4.2.1.-). Catalysed by 3-hydroxyacyl-[acyl-carrier-protein] dehydratase: fabZ.
(2E)-Octadecenoyl-[acp] => Octadecanoyl-[acyl-carrier protein]. (2E)-Octadecenoyl-[acp] + NADH + H+ <=> Octadecanoyl-[acyl-carrier protein] + NAD+ (R07765, EC 1.3.1.9). Catalysed by enoyl-[acyl-carrier protein] reductase I: fabI.
Links Octadecanoyl-[acyl-carrier protein] and Oleoyl-[acyl-carrier protein]. Octadecanoyl-[acyl-carrier protein] + 2 Reduced ferredoxin + Oxygen + 2 H+ <=> Oleoyl-[acyl-carrier protein] + 2 Oxidized ferredoxin + 2 H2O (R03370, EC 1.14.19.2). Catalysed by acyl-[acyl-carrier protein] desaturase: QWY16_09515.

[Modules complete in this genome]
beta-Oxidation, acyl-CoA synthesis (M00086)
Fatty acid biosynthesis, initiation (M00082)
Fatty acid biosynthesis, elongation (M00083)
beta-Oxidation (M00087)
